One subsystem of AGORA2 Escherichia coli O157 H7 str TW14588, a genome-scale metabolic model of Escherichia coli O157 H7 str TW14588, version 2.01: 24 reactions and 35 genes.

- Acetaldehyde + Coenzyme A + Nicotinamide adenine dinucleotide ⇌ Acetyl-CoA + proton + Nicotinamide adenine dinucleotide - reduced in the cytosol. acetaldehyde dehydrogenase (acetylating) (EC 1.2.1.10), encoded by ESCCO14588_RS02915 or ESCCO14588_RS10505.
- Acetyl-CoA + Carboxybiotin-carboxyl-carrier protein → Holocarboxylase (biotin covalent bound to Lys residue of apoC) + Malonyl-CoA in the cytosol. Acetyl-CoA:carbon-dioxide ligase (ADP-forming) (EC 6.4.1.2), encoded by ESCCO14588_RS09565 and ESCCO14588_RS21345.
- Acetyl-CoA + Carbon dioxide + Reduced ferredoxin ⇌ Coenzyme A + Oxidized ferredoxin + proton + Pyruvate in the cytosol. Pyruvate-flavodoxin oxidoreductase (EC 1.2.7.-) (EC 1.2.7.1), encoded by ESCCO14588_RS04205.
- D-lactate + Nicotinamide adenine dinucleotide ⇌ proton + Nicotinamide adenine dinucleotide - reduced + Pyruvate in the cytosol. D-Lactate Dehydrogenase (EC 1.1.1.28), encoded by ESCCO14588_RS08665 or ESCCO14588_RS04215.
- Coenzyme A + Pyruvate → Acetyl-CoA + Formate in the cytosol. pyruvate formate lyase (EC 2.3.1.54), encoded by (ESCCO14588_RS18265 or ESCCO14588_RS25540 or ESCCO14588_RS13765) or (ESCCO14588_RS18270 or ESCCO14588_RS25535 or ESCCO14588_RS25045).
- Acetyl-CoA + hydrogenphosphate ⇌ Acetyl phosphate + Coenzyme A in the cytosol. phosphotransacetylase (EC 2.3.1.8), encoded by ESCCO14588_RS09470.
- Acetate + ATP ⇌ Acetyl phosphate + ADP in the cytosol. acetate kinase (EC 2.7.2.1), encoded by ESCCO14588_RS13770 or ESCCO14588_RS09465.
- Acetyl phosphate + Water → Acetate + proton + hydrogenphosphate in the cytosol. acylphosphatase (2) (EC 3.6.1.7), encoded by ESCCO14588_RS25855.
- Formate + proton → Carbon dioxide + Hydrogen in the cytosol. Formate-hydrogen lyase (EC 1.2.1.2, 1.12.1.2), no gene assigned.
- Water + Pyruvate + Ubiquinone-8 → Acetate + Carbon dioxide + Ubiquinol-8 in the cytosol. pyruvate oxidase (EC 1.2.2.2), encoded by ESCCO14588_RS25320.
- Carbon dioxide + Nicotinamide adenine dinucleotide - reduced + Succinyl-CoA → 2-Oxoglutarate + Coenzyme A + Nicotinamide adenine dinucleotide in the cytosol. 2-Oxogluterate synthase (EC 1.2.4.2, 1.8.1.4, 2.3.1.61), encoded by ESCCO14588_RS24310 or ESCCO14588_RS24315.
- D-Glyceraldehyde + proton + Nicotinamide adenine dinucleotide - reduced ⇌ Glycerol + Nicotinamide adenine dinucleotide in the cytosol. alcohol dehydrogenase (glycerol) (EC 1.1.1.1), encoded by ESCCO14588_RS02915 or ESCCO14588_RS22210 or ESCCO14588_RS04585 or ESCCO14588_RS16170 or ESCCO14588_RS19860.
- Water + (S)-lactaldehyde + Nicotinamide adenine dinucleotide → 2 proton + L-lactate + Nicotinamide adenine dinucleotide - reduced in the cytosol. Lactaldehyde Dehydrogenase (EC 1.2.1.22), encoded by ESCCO14588_RS16160 or ESCCO14588_RS04300.
- 2 Ferricytochrome c + L-lactate → 2 Ferrocytochrome C + 2 proton + Pyruvate in the cytosol. L-Lactate dehydrogenase, irreversible, encoded by ESCCO14588_RS16250.
- L-lactate + Ubiquinone-8 → Pyruvate + Ubiquinol-8 in the cytosol. L-Lactate dehydrogenase (ubiquinone) (EC 1.1.2.3), encoded by ESCCO14588_RS16250.
- L-lactate + Menaquinone 8 → Menaquinol 8 + Pyruvate in the cytosol. L-Lactate dehydrogenase (menaquinone) (EC 1.1.2.3), encoded by ESCCO14588_RS16250.
- L-malate + Nicotinamide adenine dinucleotide phosphate → Carbon dioxide + Nicotinamide adenine dinucleotide phosphate - reduced + Pyruvate in the cytosol. Malic Enzyme (NADP) (EC 1.1.1.40), encoded by ESCCO14588_RS10545.
- proton + Oxaloacetate + hydrogenphosphate ⇌ Carbon dioxide + Water + Phosphoenolpyruvate in the cytosol. phosphoenolpyruvate carboxylase, reversible (EC 4.1.1.31), encoded by ESCCO14588_RS18290.
- glycerone + Phosphoenolpyruvate → Dihydroxyacetone phosphate + Pyruvate in the cytosol. Dihydroxyacetone phosphotransferase (EC 2.7.1.121), encoded by ESCCO14588_RS02710 or ESCCO14588_RS02710 or ESCCO14588_RS02710 or ESCCO14588_RS02715 or ESCCO14588_RS02710 or ESCCO14588_RS02720.
- Dihydroxyacetone phosphate → methylglyoxal + hydrogenphosphate in the cytosol. Methylglyoxal Synthase (EC 4.2.3.3), encoded by ESCCO14588_RS25825.
- Reduced glutathione + methylglyoxal → (R)-S-lactoylglutathionate(1-) in the cytosol. Lactoylglutathione Lyase (EC 4.4.1.5), encoded by ESCCO14588_RS05660.
- Water + (R)-S-lactoylglutathionate(1-) → Reduced glutathione + proton + D-lactate in the cytosol. Hydroxyacylglutathione Hydrolase (EC 3.1.2.6), encoded by ESCCO14588_RS21485.
- 2 Ferricytochrome c + D-lactate → 2 Ferrocytochrome C + 2 proton + Pyruvate in the cytosol. D-Lactate dehydrogenase irreversible (EC 1.1.2.4, 1.1.2.5), encoded by ESCCO14588_RS08665 or ESCCO14588_RS04215.
- D-lactate + Ubiquinone-8 → Pyruvate + Ubiquinol-8 in the cytosol. D-lactate dehydrogenase (EC 1.1.2.4), encoded by ESCCO14588_RS08665 or ESCCO14588_RS04215.

Genes: ESCCO14588_RS02915, ESCCO14588_RS10505, ESCCO14588_RS09565, ESCCO14588_RS21345, ESCCO14588_RS13770, ESCCO14588_RS09465, ESCCO14588_RS25855, ESCCO14588_RS24310, ESCCO14588_RS24315, ESCCO14588_RS22210, ESCCO14588_RS04585, ESCCO14588_RS16170, ESCCO14588_RS19860, ESCCO14588_RS02710, ESCCO14588_RS02715, ESCCO14588_RS02720, ESCCO14588_RS08665, ESCCO14588_RS04215, ESCCO14588_RS21485, ESCCO14588_RS16160, ESCCO14588_RS04300, ESCCO14588_RS05660, ESCCO14588_RS16250, ESCCO14588_RS10545, ESCCO14588_RS25825, ESCCO14588_RS18265, ESCCO14588_RS25540, ESCCO14588_RS13765, ESCCO14588_RS18270, ESCCO14588_RS25535, ESCCO14588_RS25045, ESCCO14588_RS04205, ESCCO14588_RS25320, ESCCO14588_RS18290, ESCCO14588_RS09470

Subsystem: Pyruvate metabolism